One subsystem of Path2Models BMID000000141741, a genome-scale metabolic model of Salmonella enterica subsp. enterica serovar Typhi str. CT18: 1 reaction and 1 gene.
The model assigns no subsystems; reactions are grouped by the KEGG pathway of their KEGG reaction, so a group may be only a fragment of its pathway. Arrows are two-way because the pipeline did not curate directions.

- H2O + phenylacetaldehyde + NAD(+) ⇌ 2 H(+) + NADH(2-) + phenylacetate in the intracellular. Phenylacetaldehyde:NAD+ oxidoreductase (EC 1.2.1.39, 1.2.1.5), encoded by STY3298.

Subsystem: Styrene degradation